Purine catabolism in Streptococcus agalactiae LMG 15089
Subsystem of AGORA2 Streptococcus agalactiae LMG 15089, a genome-scale metabolic model of Streptococcus agalactiae LMG 15089, version 2.01. It holds 14 reactions and 17 genes.

reaction | equation | compartment | EC | gene rule | PMID
5AIZCDC: 5aizc decarboxylase | 5-amino-1-(5-phospho-D-ribosyl)imidazole-4-carboxylate + H+ → 5-amino-1-(5-phospho-D-ribosyl)imidazole + CO2 | cytosol | 4.1.1.21 | (SAG0085_RS112905 and SAG0085_RS112900) or SAG0085_RS112905 or SAG0085_RS112900 | -
5HISAH: 5-Hydroxyisourate amidohydrolase | 5-Hydroxyisourate + H2O ⇌ 5-Hydroxy-2-oxo-4-ureido-2,5-dihydro-1H-imidazole-5-carboxylate + H+ | cytosol | - | SAG0085_RS117765 or WP_000275479.1 | -
ADA: Adenosine Deaminase | Adenosine + H2O + H+ → Inosine + Ammonium | cytosol | 3.5.4.4 | WP_000189639.1 or SAG0085_RS116120 | -
PUNP5: Purine-Nucleoside Phosphorylase (Inosine) | Inosine + phosphate ⇌ Hypoxanthine + alpha-D-Ribose 1-phosphate | cytosol | 2.4.2.1, 2.4.2.15 | (SAG0085_RS115225 or SAG0085_RS115215) or (WP_000173383.1 or WP_001866071.1 or deoD) | -
PUNP6: Purine-Nucleoside Phosphorylase (Deoxyinosine) | Deoxyinosine + phosphate ⇌ 2-Deoxy-D-ribose 1-phosphate + Hypoxanthine | cytosol | 2.4.2.1, 2.4.2.4 | (SAG0085_RS115215 or SAG0085_RS115225) or (WP_001866071.1 or WP_000173383.1 or deoD) | -
PUNP2: Purine-Nucleoside Phosphorylase (Deoxyadenosine) | 2-deoxyadenosine + phosphate ⇌ 2-Deoxy-D-ribose 1-phosphate + Adenine | cytosol | 2.4.2.1 | (SAG0085_RS115225 or SAG0085_RS115215) or (deoD or WP_000173383.1 or WP_001866071.1) | -
PUNP4: Purine-Nucleoside Phosphorylase (Deoxyguanosine) | Deoxyguanosine + phosphate ⇌ 2-Deoxy-D-ribose 1-phosphate + Guanine | cytosol | 2.4.2.1, 2.4.2.4 | (SAG0085_RS115215 or SAG0085_RS115225) or (WP_001866071.1 or WP_000173383.1 or deoD) | -
GUAD: Guanine Deaminase | Guanine + H2O + H+ → Ammonium + Xanthine | cytosol | 3.5.4.3 | WP_000189639.1 or SAG0085_RS116120 | -
XNTHNH: Xanthine hydrolysis | H2O + Xanthine ⇌ 5-Ureido-4-imidazole carboxylate + H+ | cytosol | - | SAG0085_RS116700 | -
XPPT: xanthine phosphoribosyltransferase | 5-Phospho-alpha-D-ribose 1-diphosphate + Xanthine → Diphosphate + Xanthosine 5-phosphate | cytosol | 2.4.2.22, 2.4.2.8 | (hpt or SAG0085_RS119070) or (SAG0085_RS117955 or QOR44_RS05425) | -
PUNP3: Purine-Nucleoside Phosphorylase (Guanosine) | Guanosine + phosphate ⇌ Guanine + alpha-D-Ribose 1-phosphate | cytosol | 2.4.2.1, 2.4.2.15 | (SAG0085_RS115215 or SAG0085_RS115225) or (deoD or WP_000173383.1 or WP_001866071.1) | -
PNSDOPRT: Purine nucleoside:orthophosphate ribosyltransferase | Nebularine + phosphate ⇌ Purine + alpha-D-Ribose 1-phosphate | cytosol | - | deoD or WP_000173383.1 or WP_001866071.1 | -
FGLYH: N-Formiminoglycine hydroxylase | N-Formimidoylglycine ⇌ 4-Imidazolone + H2O + H+ | cytosol | - | SAG0085_RS116700 | -
NTD11: 5-Nucleotidase (IMP) | H2O + IMP → Inosine + phosphate | cytosol | 3.1.3.5, 3.1.3.99 | SAG0085_RS120630 | -